Glutathione metabolism in Acinetobacter baumannii AB5711
Subsystem of AGORA2 Acinetobacter baumannii AB5711, a genome-scale metabolic model of Acinetobacter baumannii AB5711, version 2.01. It holds 7 reactions and 11 genes.

1. (5-Glutamyl)-peptide:amino-acid 5-glutamyltransferase (5GLUP5T1), EC 2.3.2.2
   L-3-Cyanoalanine + L-glutamate + proton <=> gamma-Glutamyl-beta-cyanoalanine + Water  (cytosol)
   Genes: H021_RS0105920
   MetaNetX MNXR74185

2. (5-Glutamyl)-peptide:amino-acid 5-glutamyltransferase (5GLUP5T2), EC 2.3.2.2
   L-3-Cyanoalanine + L-glutamate + 2 proton => gamma-Glutamyl-3-aminopropiononitrile + Carbon dioxide + Water  (cytosol)
   Genes: H021_RS0105920
   MetaNetX MNXR79647

3. Alanyl Aminopeptidase (Cys-Gly) (AMPTASECG), EC 3.4.11.1, 3.4.11.2, 3.4.11.23, 3.4.13.-, 3.4.13.18
   L-cysteinylglycine + Water => L-cysteine + Glycine  (cytosol)
   Genes: (H021_RS0112305 or H021_RS0119160) or H021_RS0107635 or (H021_RS0113500 or H021_RS0111755) or H021_RS0112580
   Rhea 28786; KEGG R00899; MetaNetX MNXR95828

4. Gamma-Glutamylcysteine Synthetase (GLUCYS), EC 6.3.2.2
   ATP + L-cysteine + L-glutamate => ADP + gamma-L-Glutamyl-L-cysteine + proton + hydrogenphosphate  (cytosol)
   Genes: H021_RS0102690
   Rhea 13288; KEGG R00894; MetaNetX MNXR100074

5. Glutathione Synthetase (GTHS), EC 6.3.2.3
   ATP + gamma-L-Glutamyl-L-cysteine + Glycine => ADP + Reduced glutathione + proton + hydrogenphosphate  (cytosol)
   Genes: H021_RS0102845
   Rhea 13560; KEGG R00497; MetaNetX MNXR100450

6. Glutathione Peroxidase (GTHP), EC 1.11.1.9
   2 Reduced glutathione + Hydrogen peroxide => Oxidized glutathione + 2 Water  (cytosol)
   Genes: H021_RS0100745 or H021_RS0116165
   MetaNetX MNXR2828

7. Gamma-glutamyltransferase (GGTA), EC 2.3.2.2
   L-cysteinylglycine + L-glutamate => Reduced glutathione + Water  (cytosol)
   Genes: H021_RS0105920
   MetaNetX MNXR31648

Genes: H021_RS0105920, H021_RS0112305, H021_RS0119160, H021_RS0107635, H021_RS0113500, H021_RS0111755, H021_RS0112580, H021_RS0102690, H021_RS0100745, H021_RS0116165, H021_RS0102845